SRR9205807.asm1 (Gibbons-Lab/2021_microbiome_course_data): Cofactor and Prosthetic Group Biosynthesis
Organism: an organism or community that the file does not name
90 reactions and 77 genes.
The model file names no subsystems; reactions are grouped by the subsystem or pathway that their identifiers have in BiGG, VMH, KEGG or MetaCyc, so a group may be only a fragment of its pathway.

1. 4-aminobenzoate synthase, EC 4.1.3.38
   4-amino-4-deoxychorismate => 4-Aminobenzoate + H+ + Pyruvate  (cytosol)
   Genes: k141_20_104 or k141_53_6

2. Dihydropteroate synthase, EC 2.5.1.15
   4-Aminobenzoate + 6-hydroxymethyl-dihydropterin pyrophosphate => Dihydropteroate + Diphosphate  (cytosol)
   Genes: k141_40_204

3. Dihydrofolate synthase, EC 6.3.2.12, 6.3.2.17
   ATP + Dihydropteroate + L-Glutamate => ADP + 7,8-Dihydrofolate + H+ + Phosphate  (cytosol)
   Genes: k141_62_47

4. Dihydrofolate reductase, EC 1.5.1.3
   7,8-Dihydrofolate + H+ + NADPH <=> NADP+ + 5,6,7,8-Tetrahydrofolate  (cytosol)
   Genes: k141_27_57 or k141_2_121 or k141_2_122 or k141_40_204

5. 1-deoxy-D-xylulose 5-phosphate synthase, EC 2.2.1.7
   Glyceraldehyde 3-phosphate + H+ + Pyruvate => CO2 + 1-deoxy-D-xylulose 5-phosphate  (cytosol)
   Genes: k141_62_159

6. 1-deoxy-D-xylulose reductoisomerase, EC 1.1.1.267
   1-deoxy-D-xylulose 5-phosphate + H+ + NADPH => 2-C-methyl-D-erythritol 4-phosphate + NADP+  (cytosol)
   Genes: k141_40_190

7. 2-C-methyl-D-erythritol 4-phosphate cytidylyltransferase, EC 2.7.7.60
   2-C-methyl-D-erythritol 4-phosphate + CTP + H+ => 4-(cytidine 5'-diphospho)-2-C-methyl-D-erythritol + Diphosphate  (cytosol)
   Genes: k141_22_65

8. 4-(cytidine 5'-diphospho)-2-C-methyl-D-erythritol kinase, EC 2.7.1.148
   4-(cytidine 5'-diphospho)-2-C-methyl-D-erythritol + ATP => 2-phospho-4-(cytidine 5'-diphospho)-2-C-methyl-D-erythritol + ADP + H+  (cytosol)
   Genes: k141_22_48

9. 2-C-methyl-D-erythritol 2,4-cyclodiphosphate synthase, EC 4.6.1.12
   2-phospho-4-(cytidine 5'-diphospho)-2-C-methyl-D-erythritol => 2-C-methyl-D-erythritol 2,4-cyclodiphosphate + CMP  (cytosol)
   Genes: k141_58_233

10. 2C-methyl-D-erythritol 2,4 cyclodiphosphate dehydratase
   2-C-methyl-D-erythritol 2,4-cyclodiphosphate + NADH => 1-hydroxy-2-methyl-2-(E)-butenyl 4-diphosphate + H2O + NAD+  (cytosol)
   Genes: k141_62_126

11. 1-hydroxy-2-methyl-2-(E)-butenyl 4-diphosphate reductase (dmpp), EC 1.17.1.2
   1-hydroxy-2-methyl-2-(E)-butenyl 4-diphosphate + H+ + NADH => Dimethylallyl diphosphate + H2O + NAD+  (cytosol)
   Genes: k141_62_327 or k141_62_42

12. Dimethylallyltranstransferase, EC 2.5.1.1
   Dimethylallyl diphosphate + Isopentenyl diphosphate => Geranyl diphosphate + Diphosphate  (cytosol)
   Genes: k141_33_117 or k141_62_117

13. Geranyltranstransferase, EC 2.5.1.10
   Geranyl diphosphate + Isopentenyl diphosphate => Farnesyl diphosphate + Diphosphate  (cytosol)
   Genes: k141_33_117 or k141_52_16 or k141_62_117

14. Octaprenyl pyrophosphate synthase, EC 2.5.1.90
   Farnesyl diphosphate + 5 Isopentenyl diphosphate => All-trans-Octaprenyl diphosphate + 5 Diphosphate  (cytosol)
   Genes: k141_33_117

15. 1,4-dihydroxy-2-naphthoate octaprenyltransferase, EC 2.5.1.74
   1,4-Dihydroxy-2-naphthoate + H+ + All-trans-Octaprenyl diphosphate => 2-Demethylmenaquinol 8 + CO2 + Diphosphate  (cytosol)
   Genes: k141_33_127 and k141_58_71

16. S-adenosylmethione:2-demthylmenaquinole methyltransferase (menaquinone 8), EC 2.1.1.163
   2-Demethylmenaquinol 8 + S-Adenosyl-L-methionine => S-Adenosyl-L-homocysteine + H+ + Menaquinol 8  (cytosol)
   Genes: k141_33_224

17. Hydroxybenzoate octaprenyltransferase, EC 2.5.1.39
   4-Hydroxybenzoate + All-trans-Octaprenyl diphosphate => 3-Octaprenyl-4-hydroxybenzoate + Diphosphate  (cytosol)
   Genes: k141_58_71

18. Octaprenyl-hydroxybenzoate decarboxylase, EC 4.1.1.98
   3-Octaprenyl-4-hydroxybenzoate + H+ => 2-Octaprenylphenol + CO2  (cytosol)
   Genes: k141_25_23 or k141_33_127

19. 2-Octaprenylphenol hydroxylase
   2-Octaprenylphenol + 0.5 O2 => 2-Octaprenyl-6-hydroxyphenol  (cytosol)

20. Undecaprenyl diphosphate synthase, EC 2.5.1.31
   Farnesyl diphosphate + 8 Isopentenyl diphosphate + H+ => 8 Diphosphate + Undecaprenyl diphosphate  (cytosol)
   Genes: k141_52_16 or (k141_33_117 and k141_52_16)

21. 1-hydroxy-2-methyl-2-(E)-butenyl 4-diphosphate reductase (ipdp), EC 1.17.1.2
   1-hydroxy-2-methyl-2-(E)-butenyl 4-diphosphate + H+ + NADH => H2O + Isopentenyl diphosphate + NAD+  (cytosol)
   Genes: k141_62_327 or k141_62_42

22. Pyridoxine 5'-phosphate synthase
   1-deoxy-D-xylulose 5-phosphate + NAD+ + O-Phospho-4-hydroxy-L-threonine => CO2 + 2 H2O + H+ + NADH + Pyridoxine 5'-phosphate + Phosphate  (cytosol)
   Genes: k141_52_14 or k141_62_314

23. Pyridoxine 5'-phosphate oxidase (anaerboic
   NAD+ + Pyridoxine 5'-phosphate => H+ + NADH + Pyridoxal 5'-phosphate  (cytosol)

24. D-alanine transaminase
   D-Alanine + Pyridoxal 5'-phosphate => Pyridoxamine 5'-phosphate + Pyruvate  (cytosol)
   Genes: k141_27_58

25. Alanine transaminase
   L-Alanine + Pyridoxal 5'-phosphate => Pyridoxamine 5'-phosphate + Pyruvate  (cytosol)
   Genes: k141_27_58

26. Pyridoxal 5-phosphate synthase, EC 4.3.3.6
   Glyceraldehyde 3-phosphate + L-Glutamine + D-Ribulose 5-phosphate <=> L-Glutamate + 3 H2O + H+ + Phosphate + Pyridoxal 5'-phosphate  (cytosol)

27. Glutamyl-tRNA synthetase, EC 6.1.1.17, 6.1.1.24
   ATP + L-Glutamate + TRNA (Glu) => AMP + L-Glutamyl-tRNA(Glu) + Diphosphate  (cytosol)
   Genes: k141_67_57 or k141_67_73

28. Glutamyl-tRNA reductase, EC 1.2.1.70
   L-Glutamyl-tRNA(Glu) + H+ + NADPH => L-Glutamate 1-semialdehyde + NADP+ + TRNA (Glu)  (cytosol)

29. GSEALD
   L-Glutamate 1-semialdehyde + H2O + NADP+ => L-Glutamate + 2 H+ + NADPH  (cytosol)

30. O-Phospho-4-hydroxy-L-threonine:2-oxoglutarate aminotransferase, EC 2.6.1.52
   L-Glutamate + 2-Oxo-3-hydroxy-4-phosphobutanoate <=> 2-Oxoglutarate + O-Phospho-4-hydroxy-L-threonine  (cytosol)
   Genes: k141_58_159

31. 2-succinyl-5-enolpyruvyl-6-hydroxy-3-cyclohexene-1-carboxylate synthase, EC 2.2.1.9
   2-Oxoglutarate + H+ + Isochorismate => 2-succinyl-5-enolpyruvyl-6-hydroxy-3-cyclohexene-1-carboxylate + CO2  (cytosol)

32. 2-succinyl-6-hydroxy-2,4-cyclohexadiene 1-carboxylate synthase, EC 4.2.99.20
   2-succinyl-5-enolpyruvyl-6-hydroxy-3-cyclohexene-1-carboxylate => 2-Succinyl-6-hydroxy-2,4-cyclohexadiene-1-carboxylate + Pyruvate  (cytosol)
   Genes: k141_52_25

33. O-succinylbenzoate-CoA synthase, EC 4.2.1.113
   2-Succinyl-6-hydroxy-2,4-cyclohexadiene-1-carboxylate => H2O + O-Succinylbenzoate  (cytosol)

34. O-succinylbenzoate-CoA ligase, EC 6.2.1.26
   ATP + CoA + O-Succinylbenzoate => AMP + Diphosphate + O-Succinylbenzoyl-CoA  (cytosol)
   Genes: k141_58_73

35. Naphthoate synthase, EC 4.1.3.36
   O-Succinylbenzoyl-CoA => CoA + 1,4-Dihydroxy-2-naphthoate  (cytosol)

36. 4-Hydroxy-L-threonine synthase, EC 4.2.3.1
   H2O + O-Phospho-4-hydroxy-L-threonine => 4-Hydroxy-L-threonine + Phosphate  (cytosol)
   Genes: k141_44_29

37. Thiazole phosphate synthesis
   ATP + L-Cysteine + 1-deoxy-D-xylulose 5-phosphate + L-Tyrosine => 4-Hydroxy-benzyl alcohol + 4-Methyl-5-(2-phosphoethyl)-thiazole + L-Alanine + AMP + CO2 + H2O + H+ + Diphosphate  (cytosol)

38. Thiamine-phosphate diphosphorylase, EC 2.5.1.3
   2-Methyl-4-amino-5-hydroxymethylpyrimidine diphosphate + 4-Methyl-5-(2-phosphoethyl)-thiazole + H+ => Diphosphate + Thiamin monophosphate  (cytosol)

39. Thiamine-phosphate kinase, EC 2.7.4.16
   ATP + Thiamin monophosphate => ADP + Thiamine diphosphate  (cytosol)
   Genes: k141_62_334 or k141_67_100 or k141_9_55

40. Thiamin pyrophosphatase, EC 3.6.1.-, 3.6.1.15
   H2O + Thiamine diphosphate => H+ + Phosphate + Thiamin monophosphate  (cytosol)
   Genes: k141_20_89

41. Aspartate 1-decarboxylase, EC 4.1.1.11, 4.1.1.15
   L-Aspartate + H+ => Beta-Alanine + CO2  (cytosol)
   Genes: k141_22_73 or k141_40_114

42. Pantothenate synthase, EC 6.3.2.1
   Beta-Alanine + ATP + (R)-Pantoate => AMP + H+ + (R)-Pantothenate + Diphosphate  (cytosol)
   Genes: k141_22_72

43. Pantothenate kinase, EC 2.7.1.33
   ATP + (R)-Pantothenate => D-4'-Phosphopantothenate + ADP + H+  (cytosol)
   Genes: k141_25_36

44. Phosphopantothenate-cysteine ligase, EC 6.3.2.5
   D-4'-Phosphopantothenate + CTP + L-Cysteine => N-((R)-4-Phosphopantothenoyl)-L-cysteine + CMP + H+ + Diphosphate  (cytosol)
   Genes: k141_62_375

45. Phosphopantothenoylcysteine decarboxylase, EC 4.1.1.36
   N-((R)-4-Phosphopantothenoyl)-L-cysteine + H+ => CO2 + Pantetheine 4'-phosphate  (cytosol)
   Genes: k141_62_375

46. Pantetheine-phosphate adenylyltransferase, EC 2.7.7.3
   ATP + H+ + Pantetheine 4'-phosphate => Dephospho-CoA + Diphosphate  (cytosol)
   Genes: k141_51_53

47. Dephospho-CoA kinase, EC 2.7.1.24
   ATP + Dephospho-CoA => ADP + CoA + H+  (cytosol)
   Genes: k141_40_205

48. L-aspartate oxidase
   L-Aspartate + Ubiquinone-8 => H+ + Iminoaspartate + Ubiquinol-8  (cytosol)
   Genes: k141_62_357

49. Quinolinate synthase, EC 2.5.1.72
   Dihydroxyacetone phosphate + Iminoaspartate => 2 H2O + Phosphate + Quinolinate  (cytosol)
   Genes: k141_20_101

50. Nicotinate-nucleotide diphosphorylase (carboxylating), EC 2.4.2.19
   2 H+ + 5-Phospho-alpha-D-ribose 1-diphosphate + Quinolinate => CO2 + Nicotinate D-ribonucleotide + Diphosphate  (cytosol)
   Genes: k141_12_9

51. L-aspartate oxidase
   L-Aspartate + Menaquinone 8 => H+ + Iminoaspartate + Menaquinol 8  (cytosol)
   Genes: k141_62_357

52. L-aspartate oxidase, EC 1.5.99
   L-Aspartate + Fumarate => H+ + Iminoaspartate + Succinate  (cytosol)
   Genes: k141_62_357

53. L-aspartate oxidase, EC 1.4.3.16
   L-Aspartate + O2 => Hydrogen peroxide + H+ + Iminoaspartate  (cytosol)
   Genes: k141_62_357

54. Chorismate pyruvate lyase, EC 4.1.3.40
   Chorismate => 4-Hydroxybenzoate + Pyruvate  (cytosol)

55. 3,4-Dihydroxy-2-butanone-4-phosphate synthase, EC 4.1.99.12
   D-Ribulose 5-phosphate => 3,4-dihydroxy-2-butanone 4-phosphate + Formate  (cytosol)
   Genes: k141_58_144

56. Riboflavin synthase, EC 2.5.1.78, 2.5.1.9
   4-(1-D-Ribitylamino)-5-aminouracil + 3,4-dihydroxy-2-butanone 4-phosphate => 6,7-Dimethyl-8-(1-D-ribityl)lumazine + 2 H2O + Phosphate  (cytosol)
   Genes: k141_22_33 or k141_62_287 or (k141_22_33 and k141_62_287)

57. Riboflavin synthase, EC 2.5.1.9
   2 6,7-Dimethyl-8-(1-D-ribityl)lumazine => 4-(1-D-Ribitylamino)-5-aminouracil + Riboflavin C17H20N4O6  (cytosol)
   Genes: k141_22_33 or k141_62_287 or (k141_22_33 and k141_62_287)

58. Riboflavin kinase, EC 2.7.1.26
   ATP + Riboflavin C17H20N4O6 => ADP + FMN C17H19N4O9P + H+  (cytosol)
   Genes: k141_22_76 or k141_58_28

59. FMN adenylyltransferase, EC 2.7.7.2
   ATP + FMN C17H19N4O9P + H+ => FAD + Diphosphate  (cytosol)
   Genes: k141_22_76 or k141_58_28

60. FMN reductase, EC 1.5.1.-, 1.5.1.36, 1.5.1.39, 1.5.1.41, 1.5.1.42
   FMN C17H19N4O9P + H+ + NADH => Reduced FMN + NAD+  (cytosol)
   Genes: k141_33_229

61. FMN reductase, EC 1.5.1.-, 1.5.1.38, 1.5.1.39
   FMN C17H19N4O9P + H+ + NADPH => Reduced FMN + NADP+  (cytosol)
   Genes: k141_33_229 or k141_58_111

62. Erythrose 4-phosphate dehydrogenase, EC 1.2.1.72
   D-Erythrose 4-phosphate + H2O + NAD+ <=> 4-Phospho-D-erythronate + 2 H+ + NADH  (cytosol)
   Genes: k141_36_29

63. Erythronate 4-phosphate (4per) dehydrogenase, EC 1.1.1.290
   4-Phospho-D-erythronate + NAD+ <=> H+ + NADH + 2-Oxo-3-hydroxy-4-phosphobutanoate  (cytosol)
   Genes: k141_2_170 or k141_58_116

64. GDP diphosphokinase, EC 2.7.6.5
   ATP + GDP => AMP + H+ + Guanosine 3',5'-bis(diphosphate)  (cytosol)
   Genes: k141_33_171 or k141_58_195

65. Guanosine-3',5'-bis(diphosphate) 3'-diphosphatase, EC 3.1.7.2
   H2O + Guanosine 3',5'-bis(diphosphate) => GDP + Diphosphate  (cytosol)
   Genes: k141_58_195 or k141_58_63

66. Glutathione oxidoreductase, EC 1.8.1.7
   Oxidized glutathione + H+ + NADPH <=> 2 Reduced glutathione + NADP+  (cytosol)
   Genes: k141_29_1

67. Glutathione hydralase (periplasmic), EC 3.4.19.13
   Reduced glutathione + H2O => Cys Gly + L-Glutamate  (periplasm)

68. GTP cyclohydrolase I, EC 3.5.4.16
   GTP + H2O => 2-Amino-4-hydroxy-6-(erythro-1,2,3-trihydroxypropyl)dihydropteridine triphosphate + Formate + H+  (cytosol)
   Genes: k141_20_90

69. Dihydroneopterin triphosphate pyrophosphatase, EC 3.6.1.67
   2-Amino-4-hydroxy-6-(erythro-1,2,3-trihydroxypropyl)dihydropteridine triphosphate + H2O => Dihydroneopterin monophosphate + H+ + Diphosphate  (cytosol)
   Genes: k141_2_202 or k141_62_93 or k141_9_20

70. Dihydroneopterin monophosphate dephosphorylase, EC 3.6.1.-
   Dihydroneopterin monophosphate + H2O => Dihydroneopterin + Phosphate  (cytosol)
   Genes: k141_2_202 or k141_62_93 or k141_67_63 or k141_9_20

71. Dihydroneopterin aldolase reversible, EC 4.1.2.25
   Dihydroneopterin <=> 6-hydroxymethyl dihydropterin + Glycolaldehyde  (cytosol)
   Genes: k141_47_1

72. 6-hydroxymethyl-dihydropterin pyrophosphokinase, EC 2.7.6.3
   6-hydroxymethyl dihydropterin + ATP => 6-hydroxymethyl-dihydropterin pyrophosphate + AMP + H+  (cytosol)
   Genes: k141_20_162

73. GTP cyclohydrolase II (25drapp), EC 3.5.4.25
   GTP + 3 H2O => 2,5-Diamino-6-(ribosylamino)-4-(3H)-pyrimidinone 5'-phosphate + Formate + 2 H+ + Diphosphate  (cytosol)
   Genes: k141_58_144

74. Diaminohydroxyphosphoribosylaminopryrimidine deaminase (25drapp), EC 3.5.4.26
   2,5-Diamino-6-(ribosylamino)-4-(3H)-pyrimidinone 5'-phosphate + H2O + H+ => 5-Amino-6-(5'-phosphoribosylamino)uracil + Ammonium  (cytosol)

75. 5-amino-6-(5-phosphoribosylamino)uracil reductase, EC 1.1.1.193
   5-Amino-6-(5'-phosphoribosylamino)uracil + H+ + NADPH => 5-Amino-6-(5'-phosphoribitylamino)uracil + NADP+  (cytosol)
   Genes: k141_65_35

76. Pyrimidine phosphatase, EC 3.1.3.-, 3.1.3.104
   5-Amino-6-(5'-phosphoribitylamino)uracil + H2O => 4-(1-D-Ribitylamino)-5-aminouracil + Phosphate  (cytosol)
   Genes: k141_22_33 and k141_62_287

77. GTP diphosphokinase, EC 2.7.6.5
   ATP + GTP => AMP + Guanosine 3'-diphosphate 5'-triphosphate + H+  (cytosol)
   Genes: k141_33_171 or k141_58_195

78. Guanosine 3'-diphosphate 5'-triphosphate 3'-diphosphatase, EC 3.1.7.2
   Guanosine 3'-diphosphate 5'-triphosphate + H2O => GTP + Diphosphate  (cytosol)
   Genes: k141_58_195 or k141_58_63

79. Isochorismate synthase, EC 5.4.4.2
   Chorismate <=> Isochorismate  (cytosol)

80. L threonine kinase, EC 2.7.1.177
   ATP + L-Threonine => ADP + H+ + L-Threonine O-3-phosphate  (cytosol)
   Genes: k141_58_217

81. 3-methyl-2-oxobutanoate hydroxymethyltransferase, EC 2.1.2.11
   3-Methyl-2-oxobutanoate + H2O + 5,10-Methylenetetrahydrofolate => 2-Dehydropantoate + 5,6,7,8-Tetrahydrofolate  (cytosol)
   Genes: k141_67_76

82. 2-dehydropantoate 2-reductase, EC 1.1.1.169
   2-Dehydropantoate + H+ + NADPH => NADP+ + (R)-Pantoate  (cytosol)
   Genes: k141_44_34

83. NAD diphosphatase, EC 3.6.1.22, 3.6.1.9
   H2O + NAD+ => AMP + 2 H+ + NMN  (cytosol)
   Genes: k141_39_3 or k141_40_160

84. Nicotinamide-nucleotide adenylyltransferase, EC 2.7.7.1, 2.7.7.18
   ATP + H+ + NMN => NAD+ + Diphosphate  (cytosol)
   Genes: k141_58_162

85. Nicotinamide-nucleotide amidase, EC 3.5.1.42
   H2O + NMN => Ammonium + Nicotinate D-ribonucleotide  (cytosol)
   Genes: k141_2_172

86. NAD kinase, EC 2.7.1.23
   ATP + NAD+ => ADP + H+ + NADP+  (cytosol)
   Genes: k141_52_15

87. NAD nucleosidase, EC 3.2.2.5, 3.2.2.6, 3.5.1.-
   H2O + NAD+ => ADPribose + H+ + Nicotinamide  (cytosol)

88. NAD synthase (nh3), EC 6.3.1.5, 6.3.5.1
   ATP + Deamino-NAD+ + Ammonium => AMP + H+ + NAD+ + Diphosphate  (cytosol)
   Genes: k141_29_35 or k141_9_44

89. 4-amino-2-methyl-5-phosphomethylpyrimidine synthetase
   5-amino-1-(5-phospho-D-ribosyl)imidazole + H2O + NAD+ => 4-Amino-2-methyl-5-phosphomethylpyrimidine + 2 Formate + 3 H+ + NADH  (cytosol)

90. Phosphomethylpyrimidine kinase, EC 2.7.4.7
   4-Amino-2-methyl-5-phosphomethylpyrimidine + ATP => 2-Methyl-4-amino-5-hydroxymethylpyrimidine diphosphate + ADP  (cytosol)

Genes: k141_44_29, k141_20_104, k141_53_6, k141_27_58, k141_33_224, k141_65_35, k141_22_73, k141_40_114, k141_62_357, k141_22_48, k141_58_144, k141_27_57, k141_2_121, k141_2_122, k141_40_204, k141_62_47, k141_33_127, k141_58_71, k141_47_1, k141_33_117, k141_62_117, k141_62_327, k141_62_42, k141_2_202, k141_62_93, k141_67_63, k141_9_20, k141_40_205, k141_44_34, k141_40_190, k141_62_159, k141_36_29, k141_22_76, k141_58_28, k141_33_229, k141_58_111, k141_33_171, k141_58_195, k141_58_63, k141_67_57, k141_67_73, k141_52_16, k141_29_1, k141_20_90, k141_20_162, k141_58_217, k141_62_126, k141_58_233, k141_22_65, k141_67_76, k141_39_3, k141_40_160, k141_52_15, k141_29_35, k141_9_44, k141_58_162, k141_2_172, k141_12_9, k141_58_159, k141_25_23, k141_22_72, k141_52_14, k141_62_314, k141_2_170, k141_58_116, k141_22_33, k141_62_287, k141_25_36, k141_62_375, k141_51_53, k141_20_101, k141_52_25, k141_58_73, k141_20_89, k141_62_334, k141_67_100, k141_9_55